Nucleotide metabolism - Rhodococcus sp. JVH1
KEGG pathway rhoj01232
Organism: Rhodococcus sp. JVH1 (Prokaryotes > Bacteria > Actinomycetota > Rhodococcus)
The steps and any description are KEGG's general ones. This genome's genes are matched to them by orthology.
Only part of this genome's gene assignments is listed here.
Class: Pathway map

[Deoxyribonucleotide biosynthesis, ADP/GDP/CDP/UDP => dATP/dGTP/dCTP/dUTP (module M00053, complete in this genome)]
1. ADP => dADP. dADP + Thioredoxin disulfide + H2O <=> Thioredoxin + ADP (R02017, EC 1.17.4.1). Catalysed by ribonucleoside-diphosphate reductase alpha chain: nrdE (JVH1_04090); ribonucleoside-diphosphate reductase beta chain: nrdF (JVH1_04085), JVH1_05240.
2. dADP <=> dATP. ATP + dADP <=> ADP + dATP (R01137, EC 2.7.4.6). Catalysed by nucleoside-diphosphate kinase: ndk (JVH1_30775).
3. New starting compound: GDP => dGDP. dGDP + Thioredoxin disulfide + H2O <=> GDP + Thioredoxin (R02019, EC 1.17.4.1). Catalysed by ribonucleoside-diphosphate reductase alpha chain: nrdE; ribonucleoside-diphosphate reductase beta chain: nrdF, JVH1_05240.
4. dGDP <=> dGTP. ATP + dGDP <=> ADP + dGTP (R01857, EC 2.7.4.6). Catalysed by nucleoside-diphosphate kinase: ndk.
5. New starting compound: CDP => dCDP. dCDP + Thioredoxin disulfide + H2O <=> Thioredoxin + CDP (R02024, EC 1.17.4.1). Catalysed by ribonucleoside-diphosphate reductase alpha chain: nrdE; ribonucleoside-diphosphate reductase beta chain: nrdF, JVH1_05240.
6. dCDP <=> dCTP. ATP + dCDP <=> ADP + dCTP (R02326, EC 2.7.4.6). Catalysed by nucleoside-diphosphate kinase: ndk.
7. New starting compound: UDP <=> dUDP. dUDP + Thioredoxin disulfide + H2O <=> Thioredoxin + UDP (R02018, EC 1.17.4.1). Catalysed by ribonucleoside-diphosphate reductase alpha chain: nrdE; ribonucleoside-diphosphate reductase beta chain: nrdF, JVH1_05240.
8. dUDP <=> dUTP. ATP + dUDP <=> ADP + dUTP (R02331, EC 2.7.4.6). Catalysed by nucleoside-diphosphate kinase: ndk.

[Pyrimidine deoxyribonucleotide biosynthesis, UDP => dTTP (module M00938, complete in this genome)]
1. UDP <=> dUDP. Reaction R02018 (nrdE, nrdF, JVH1_05240), as in step 7 of module M00053.
2. dUDP <=> dUTP. Reaction R02331 (ndk), as in step 8 of module M00053.
3. dUTP => dUMP. dUTP + H2O <=> dUMP + Diphosphate (R02100, EC 3.6.1.23). Catalysed by dUTP diphosphatase: dut (JVH1_01840).
4. dUMP => dTMP. dUMP + 5,10-Methylenetetrahydrofolate <=> Dihydrofolate + dTMP (R02101, EC 2.1.1.45). Catalysed by thymidylate synthase: JVH1_26045. Alternatively: 5,10-Methylenetetrahydrofolate + dUMP + NADPH + H+ <=> Tetrahydrofolate + dTMP + NADP+ (R06613, EC 2.1.1.148). Catalysed by thymidylate synthase (FAD): thyX (JVH1_02270).
5. dTMP => dTDP. ATP + dTMP <=> ADP + dTDP (R02094, EC 2.7.4.9). Catalysed by dTMP kinase: JVH1_04690.
6. dTDP <=> dTTP. ATP + dTDP <=> ADP + dTTP (R02093, EC 2.7.4.6). Catalysed by nucleoside-diphosphate kinase: ndk.

[Guanine ribonucleotide biosynthesis, IMP => GDP,GTP (module M00050, complete in this genome)]
1. IMP => Xanthosine 5'-phosphate. IMP + NAD+ + H2O <=> Xanthosine 5'-phosphate + NADH + H+ (R01130, EC 1.1.1.205). Catalysed by IMP dehydrogenase: JVH1_05325, guaB (JVH1_05330).
2. Xanthosine 5'-phosphate => GMP. ATP + Xanthosine 5'-phosphate + Ammonia <=> AMP + Diphosphate + GMP (R01230, EC 6.3.5.2). Catalysed by GMP synthase (glutamine-hydrolysing): guaA (JVH1_05315). Alternatively: ATP + Xanthosine 5'-phosphate + L-Glutamine + H2O <=> AMP + Diphosphate + GMP + L-Glutamate (R01231, EC 6.3.5.2). Catalysed by GMP synthase (glutamine-hydrolysing): guaA.
3. GMP <=> GDP. ATP + GMP <=> ADP + GDP (R00332, EC 2.7.4.8). Catalysed by guanylate kinase: gmk (JVH1_00710).
4. GDP <=> GTP. ATP + GDP <=> ADP + GTP (R00330, EC 2.7.4.6). Catalysed by nucleoside-diphosphate kinase: ndk.

[Pyrimidine ribonucleotide biosynthesis, UMP => UDP/UTP,CDP/CTP (module M00052, complete in this genome)]
1. UMP <=> UDP. ATP + UMP <=> ADP + UDP (R00158, EC 2.7.4.22). Catalysed by uridylate kinase: pyrH (JVH1_03480).
2. UDP <=> UTP. ATP + UDP <=> ADP + UTP (R00156, EC 2.7.4.6). Catalysed by nucleoside-diphosphate kinase: ndk.
3. UTP => CTP. ATP + UTP + Ammonia <=> ADP + Orthophosphate + CTP (R00571, EC 6.3.4.2). Catalysed by CTP synthase: JVH1_33080. Alternatively: ATP + UTP + L-Glutamine + H2O <=> ADP + Orthophosphate + CTP + L-Glutamate (R00573, EC 6.3.4.2). Catalysed by CTP synthase: JVH1_33080.
4. CTP <=> CDP. ATP + CDP <=> ADP + CTP (R00570, EC 2.7.4.6). Catalysed by nucleoside-diphosphate kinase: ndk.

[Adenine ribonucleotide biosynthesis, IMP => ADP,ATP (module M00049, complete in this genome)]
1. IMP => N6-(1,2-Dicarboxyethyl)-AMP. GTP + IMP + L-Aspartate <=> GDP + Orthophosphate + N6-(1,2-Dicarboxyethyl)-AMP (R01135, EC 6.3.4.4). Catalysed by adenylosuccinate synthase: JVH1_08635.
2. N6-(1,2-Dicarboxyethyl)-AMP => AMP. N6-(1,2-Dicarboxyethyl)-AMP <=> Fumarate + AMP (R01083, EC 4.3.2.2). Catalysed by adenylosuccinate lyase: purB (JVH1_12335).
3. AMP <=> ADP. Reaction R00127 or R00333.
4. ADP <=> ATP. ATP + NDP <=> ADP + Nucleoside triphosphate (R00331, EC 2.7.4.6). Catalysed by nucleoside-diphosphate kinase: ndk.

[Adenine ribonucleotide degradation, AMP => Urate (module M00958, partly present)]
1. AMP => IMP. Reaction R00181.
2. IMP => Inosine. IMP + H2O <=> Inosine + Orthophosphate (R01126, EC 3.1.3.5). Catalysed by 5'-nucleotidase: JVH1_15830; 5'-nucleotidase: JVH1_26120; 5'/3'-nucleotidase: surE (JVH1_20430).
3. From the substrate of step 1: AMP => Adenosine. AMP + H2O <=> Adenosine + Orthophosphate (R00183, EC 3.1.3.5). Catalysed by 5'-nucleotidase: JVH1_15830; 5'-nucleotidase: JVH1_26120; 5'/3'-nucleotidase: surE.
4. Adenosine => Inosine. Adenosine + H2O <=> Inosine + Ammonia (R01560, EC 3.5.4.4). Catalysed by adenosine deaminase: JVH1_05070; purine-nucleoside/S-methyl-5'-thioadenosine phosphorylase / adenosine deaminase: pgeF (JVH1_32305).
5. Inosine <=> Hypoxanthine. Inosine + Orthophosphate <=> Hypoxanthine + alpha-D-Ribose 1-phosphate (R01863, EC 2.4.2.1). Catalysed by purine-nucleoside phosphorylase: JVH1_05035; purine-nucleoside/S-methyl-5'-thioadenosine phosphorylase / adenosine deaminase: pgeF.
6. Hypoxanthine => Xanthine. Reaction R01768 or R01769.
7. Xanthine => Urate. Reaction R02103 or R02107.

[Guanine ribonucleotide degradation, GMP => Urate (module M00959, partly present)]
1. GMP => Guanosine. GMP + H2O <=> Guanosine + Orthophosphate (R01227, EC 3.1.3.5). Catalysed by 5'-nucleotidase: JVH1_15830; 5'-nucleotidase: JVH1_26120; 5'/3'-nucleotidase: surE.
2. Guanosine <=> Guanine. Guanosine + Orthophosphate <=> Guanine + alpha-D-Ribose 1-phosphate (R02147, EC 2.4.2.1). Catalysed by purine-nucleoside phosphorylase: JVH1_05035; purine-nucleoside/S-methyl-5'-thioadenosine phosphorylase / adenosine deaminase: pgeF.
3. Guanine => Xanthine. Guanine + H2O <=> Xanthine + Ammonia (R01676, EC 3.5.4.3). Catalysed by guanine deaminase: JVH1_17415.
4. Xanthine => Urate. Reaction R02103 or R02107.

[Further reactions]
Adenine <=> AMP. AMP + Diphosphate <=> Adenine + 5-Phospho-alpha-D-ribose 1-diphosphate (R00190, EC 2.4.2.7). Catalysed by adenine phosphoribosyltransferase: JVH1_01480.
Adenine => Hypoxanthine. Adenine + H2O <=> Hypoxanthine + Ammonia (R01244, EC 3.5.4.2). Catalysed by adenine deaminase: JVH1_06195.
Hypoxanthine => IMP. IMP + Diphosphate <=> Hypoxanthine + 5-Phospho-alpha-D-ribose 1-diphosphate (R01132, EC 2.4.2.8). Catalysed by hypoxanthine phosphoribosyltransferase: hpt (JVH1_14310).
GMP => IMP. IMP + Ammonia + NADP+ <=> GMP + NADPH + H+ (R01134, EC 1.7.1.7). Catalysed by GMP reductase: JVH1_00280.
dGTP => Deoxyguanosine. dGTP + H2O <=> Deoxyguanosine + Triphosphate (R01856, EC 3.1.5.1). Catalysed by dGTPase: JVH1_31280.
dGMP => Deoxyguanosine. dGMP + H2O <=> Deoxyguanosine + Orthophosphate (R01968, EC 3.1.3.5). Catalysed by 5'-nucleotidase: JVH1_15830; 5'-nucleotidase: JVH1_26120; 5'/3'-nucleotidase: surE.
Deoxyguanosine <=> Guanine. Deoxyguanosine + Orthophosphate <=> Guanine + 2-Deoxy-D-ribose 1-phosphate (R01969, EC 2.4.2.1). Catalysed by purine-nucleoside phosphorylase: JVH1_05035.
Guanine => GMP. GMP + Diphosphate <=> Guanine + 5-Phospho-alpha-D-ribose 1-diphosphate (R01229, EC 2.4.2.8). Catalysed by hypoxanthine phosphoribosyltransferase: hpt.
dGMP <=> dGDP. ATP + dGMP <=> ADP + dGDP (R02090, EC 2.7.4.8). Catalysed by guanylate kinase: gmk.
Cytosine => Uracil. Cytosine + H2O <=> Uracil + Ammonia (R00974, EC 3.5.4.1). Catalysed by cytosine/creatinine deaminase: JVH1_10550.
Uracil => UMP. UMP + Diphosphate <=> Uracil + 5-Phospho-alpha-D-ribose 1-diphosphate (R00966, EC 2.4.2.9). Catalysed by uracil phosphoribosyltransferase: upp (JVH1_05045), upp (JVH1_36180); pyrimidine operon attenuation protein / uracil phosphoribosyltransferase: pyrR (JVH1_00750).
UMP => Uridine. UMP + H2O <=> Uridine + Orthophosphate (R00963, EC 3.1.3.5). Catalysed by 5'-nucleotidase: JVH1_15830; 5'-nucleotidase: JVH1_26120; 5'/3'-nucleotidase: surE.
CMP => Cytidine. CMP + H2O <=> Cytidine + Orthophosphate (R00511, EC 3.1.3.5). Catalysed by 5'-nucleotidase: JVH1_15830; 5'-nucleotidase: JVH1_26120; 5'/3'-nucleotidase: surE.
CMP <=> CDP. ATP + CMP <=> ADP + CDP (R00512, EC 2.7.4.25). Catalysed by CMP/dCMP kinase: cmk (JVH1_33115).
Cytidine => Uridine. Cytidine + H2O <=> Uridine + Ammonia (R01878, EC 3.5.4.5). Catalysed by cytidine deaminase: JVH1_05080.
dUMP => dUDP. ATP + dUMP <=> ADP + dUDP (R02098, EC 2.7.4.9). Catalysed by dTMP kinase: JVH1_04690.
dUMP => Deoxyuridine. dUMP + H2O <=> Deoxyuridine + Orthophosphate (R02102, EC 3.1.3.5). Catalysed by 5'-nucleotidase: JVH1_15830; 5'-nucleotidase: JVH1_26120; 5'/3'-nucleotidase: surE.
dCMP => Deoxycytidine. dCMP + H2O <=> Deoxycytidine + Orthophosphate (R01664, EC 3.1.3.5). Catalysed by 5'-nucleotidase: JVH1_15830; 5'-nucleotidase: JVH1_26120; 5'/3'-nucleotidase: surE.
dCMP <=> dCDP. ATP + dCMP <=> ADP + dCDP (R01665, EC 2.7.4.25). Catalysed by CMP/dCMP kinase: cmk.
Deoxycytidine => Deoxyuridine. Deoxycytidine + H2O <=> Deoxyuridine + Ammonia (R02485, EC 3.5.4.5). Catalysed by cytidine deaminase: JVH1_05080.
dCTP => dUTP. dCTP + H2O <=> dUTP + Ammonia (R02325, EC 3.5.4.13). Catalysed by dCTP deaminase: dcd (JVH1_09690).
dTMP => Thymidine. dTMP + H2O <=> Thymidine + Orthophosphate (R01569, EC 3.1.3.5). Catalysed by 5'-nucleotidase: JVH1_15830; 5'-nucleotidase: JVH1_26120; 5'/3'-nucleotidase: surE.
Thymidine <=> Thymine. Thymidine + Orthophosphate <=> Thymine + 2-Deoxy-D-ribose 1-phosphate (R01570, EC 2.4.2.4). Catalysed by thymidine phosphorylase: JVH1_05075.
dTTP => dTMP. dTTP + H2O <=> dTMP + Diphosphate (R11323, EC 3.6.1.9, 3.6.1.-). Catalysed by nucleoside triphosphate diphosphatase: JVH1_07575; nucleoside triphosphate pyrophosphatase: JVH1_04855.
Inosine => Hypoxanthine. Inosine + H2O <=> Hypoxanthine + D-Ribose (R01770, EC 3.2.2.1). Catalysed by purine nucleosidase: JVH1_00315.
Adenosine <=> AMP. ATP + Adenosine <=> ADP + AMP (R00185, EC 2.7.1.20). Catalysed by adenosine kinase: JVH1_32030.
Adenosine => Adenine. Adenosine + H2O <=> Adenine + D-Ribose (R01245, EC 3.2.2.1). Catalysed by purine nucleosidase: JVH1_00315.
Adenosine <=> Adenine. Adenosine + Orthophosphate <=> Adenine + alpha-D-Ribose 1-phosphate (R01561, EC 2.4.2.1). Catalysed by purine-nucleoside phosphorylase: JVH1_05035; purine-nucleoside/S-methyl-5'-thioadenosine phosphorylase / adenosine deaminase: pgeF.
Xanthine => Xanthosine 5'-phosphate. Xanthosine 5'-phosphate + Diphosphate <=> Xanthine + 5-Phospho-alpha-D-ribose 1-diphosphate (R02142, EC 2.4.2.8). Catalysed by hypoxanthine phosphoribosyltransferase: hpt.
Xanthosine 5'-phosphate => Xanthosine. Xanthosine 5'-phosphate + H2O <=> Xanthosine + Orthophosphate (R02719, EC 3.1.3.5). Catalysed by 5'-nucleotidase: JVH1_15830; 5'-nucleotidase: JVH1_26120; 5'/3'-nucleotidase: surE.
Xanthosine => Xanthine. Xanthosine + H2O <=> Xanthine + D-Ribose (R02143, EC 3.2.2.1). Catalysed by purine nucleosidase: JVH1_00315.
Xanthosine <=> Xanthine. Xanthosine + Orthophosphate <=> Xanthine + alpha-D-Ribose 1-phosphate (R02297, EC 2.4.2.1). Catalysed by purine-nucleoside phosphorylase: JVH1_05035.
ATP => AMP. ATP + H2O <=> AMP + Diphosphate (R00087, EC 3.6.1.9). Catalysed by nucleoside triphosphate diphosphatase: JVH1_07575.
GTP => GMP. GTP + H2O <=> GMP + Diphosphate (R00426, EC 3.6.1.9). Catalysed by nucleoside triphosphate diphosphatase: JVH1_07575.
UTP => UMP. UTP + H2O <=> UMP + Diphosphate (R00662, EC 3.6.1.9, 3.6.1.-). Catalysed by nucleoside triphosphate diphosphatase: JVH1_07575; nucleoside triphosphate pyrophosphatase: JVH1_04855.
CTP => CMP. CTP + H2O <=> CMP + Diphosphate (R00515, EC 3.6.1.9, 3.6.1.-). Catalysed by nucleoside triphosphate diphosphatase: JVH1_07575; nucleoside triphosphate pyrophosphatase: JVH1_04855.
Guanosine => Guanine. Guanosine + H2O <=> Guanine + D-Ribose (R01677, EC 3.2.2.1). Catalysed by purine nucleosidase: JVH1_00315.
XTP => Xanthosine 5'-phosphate. XTP + H2O <=> Xanthosine 5'-phosphate + Diphosphate (R02720, EC 3.6.1.66). Catalysed by XTP/dITP diphosphohydrolase: rdgB (JVH1_30195).
dIDP <=> dITP. ATP + dIDP <=> ADP + dITP (R03530, EC 2.7.4.6). Catalysed by nucleoside-diphosphate kinase: ndk.
dITP => 2'-Deoxyinosine 5'-phosphate. dITP + H2O <=> 2'-Deoxyinosine 5'-phosphate + Diphosphate (R03531, EC 3.6.1.66). Catalysed by XTP/dITP diphosphohydrolase: rdgB.
2'-Deoxyinosine 5'-phosphate => Deoxyinosine. 2'-Deoxyinosine 5'-phosphate + H2O <=> Deoxyinosine + Orthophosphate (R12958, EC 3.1.3.5). Catalysed by 5'-nucleotidase: JVH1_15830; 5'-nucleotidase: JVH1_26120; 5'/3'-nucleotidase: surE.
Deoxyinosine <=> Hypoxanthine. Deoxyinosine + Orthophosphate <=> Hypoxanthine + 2-Deoxy-D-ribose 1-phosphate (R02748, EC 2.4.2.1). Catalysed by purine-nucleoside phosphorylase: JVH1_05035.
IDP <=> ITP. ATP + IDP <=> ADP + ITP (R00722, EC 2.7.4.6). Catalysed by nucleoside-diphosphate kinase: ndk.
dAMP => Deoxyadenosine. dAMP + H2O <=> Deoxyadenosine + Orthophosphate (R02088, EC 3.1.3.5). Catalysed by 5'-nucleotidase: JVH1_15830; 5'-nucleotidase: JVH1_26120; 5'/3'-nucleotidase: surE.
Deoxyadenosine => Deoxyinosine. Deoxyadenosine + H2O <=> Deoxyinosine + Ammonia (R02556, EC 3.5.4.4). Catalysed by adenosine deaminase: JVH1_05070.
Deoxyadenosine <=> Adenine. Deoxyadenosine + Orthophosphate <=> Adenine + 2-Deoxy-D-ribose 1-phosphate (R02557, EC 2.4.2.1). Catalysed by purine-nucleoside phosphorylase: JVH1_05035.

[Modules complete in this genome]
Adenine ribonucleotide biosynthesis, IMP => ADP,ATP (M00049)
Guanine ribonucleotide biosynthesis, IMP => GDP,GTP (M00050)
Pyrimidine ribonucleotide biosynthesis, UMP => UDP/UTP,CDP/CTP (M00052)
Deoxyribonucleotide biosynthesis, ADP/GDP/CDP/UDP => dATP/dGTP/dCTP/dUTP (M00053)
Pyrimidine deoxyribonucleotide biosynthesis, UDP => dTTP (M00938)
